AGORA2 Staphylococcus aureus M1521: genome-scale metabolic model of Staphylococcus aureus M1521 (version 2.01)
AGORA2 reconstructs the metabolism of human-associated microbes: drafts from KBase/ModelSEED refined with the DEMETER pipeline (Heinken et al. 2023, PMID 36658342).

The model has 1407 reactions, 1171 metabolites and 822 genes. Metabolites by compartment: cytosol 1005, extracellular space 166.

Subsystems (reactions, genes):
- Transport, extracellular: 190, 144
- Exchange/demand reaction: 183, 112
- Glycerophospholipid metabolism: 160, 22
- Fatty acid synthesis: 124, 10
- Cell wall biosynthesis: 74, 33
- Nucleotide interconversion: 67, 30
- Valine, leucine, and isoleucine metabolism: 33, 26
- Glycolysis/gluconeogenesis: 33, 33
- Ubiquinone and other terpenoid-quinone biosynthesis: 24, 12
- Arginine and proline metabolism: 24, 25
- Folate metabolism: 24, 18
- Pyrimidine synthesis: 23, 14
- Pyruvate metabolism: 22, 26
- Glycine, serine, alanine, and threonine metabolism: 22, 23
- Citric acid cycle: 21, 21
- Pentose phosphate pathway: 20, 19
- Methionine and cysteine metabolism: 19, 20
- Peptide metabolism: 18, 3
- Histidine metabolism: 17, 16
- Vitamin B2 metabolism: 14, 13
- Aminosugar metabolism: 13, 16
- Reactions with no subsystem: 13, 19
- Thiamine metabolism: 12, 9
- Vitamin B12 metabolism: 11, 3
- CoA synthesis: 11, 10
- Purine synthesis: 11, 12
- Phenylalanine metabolism: 11, 11
- Purine catabolism: 10, 9
- Heme synthesis: 10, 10
- Pyrimidine catabolism: 10, 4
- NAD metabolism: 10, 8
- Galactose metabolism: 9, 6
- Tryptophan metabolism: 9, 14
- Fatty acid oxidation: 9, 8
- Lysine metabolism: 8, 8
- Alanine and aspartate metabolism: 8, 8
- Terpenoid backbone biosynthesis: 8, 5
- Drug metabolism: 7, 4
- Glutamate metabolism: 7, 8
- Glyoxylate and dicarboxylate metabolism: 7, 9
- Glutathione metabolism: 6, 4
- Urea cycle: 6, 7
- Cholesterol metabolism: 6, 5
- Fructose and mannose metabolism: 6, 6
- Propanoate metabolism: 5, 6
- Butanoate metabolism: 5, 5
- Squalene and cholesterol synthesis: 5, 5
- Starch and sucrose metabolism: 5, 3
- Unassigned: 5, 4
- Beta-alanine metabolism: 4, 3
- Nucleotide salvage pathway: 4, 4
- Biotin metabolism: 4, 5
- Pentose and glucuronate interconversions: 3, 3
- Tetrahydrobiopterin metabolism: 3, 2
- Naphthalene degradation: 3, 1
- Inositol phosphate metabolism: 3, 1
- Tyrosine metabolism: 3, 4
- ROS detoxification: 3, 8
- Polycyclic aromatic hydrocarbon degradation: 2, 1
- Vitamin B6 metabolism: 2, 3
- Aminobenzoate degradation: 2, 2
- Methane metabolism: 2, 2
- Oxidative phosphorylation: 2, 5
- tRNA Charging: 2, 2
- Nitrogen metabolism: 2, 1
- Sulfur metabolism: 2, 4
- Benzoate degradation: 1, 1
- Miscellaneous: 1, 0
- Selenoamino acid metabolism: 1, 1
- Biosynthesis of siderophore group nonribosomal peptides: 1, 1
- Lipoate metabolism: 1, 2
- Others: 1, 1